iNovo_vanAB_2022 (GLBRC/iNovo): Arginine and proline metabolism
Organism: an organism or community that the file does not name
16 reactions and 14 genes.
The model file names no subsystems; reactions are grouped by the subsystem or pathway that their identifiers have in BiGG, VMH, KEGG or MetaCyc, so a group may be only a fragment of its pathway.

reaction | equation | compartment | EC | gene rule | PMID
R00551: L-Arginine amidinohydrolase | L-Arginine + H2O → L-Ornithine + Urea | cytosol | - | not_added | -
R00670: L-ornithine carboxy-lyase (putrescine-forming) | L-Ornithine → Putrescine + CO2 | cytosol | - | SARO_RS08980 | -
R09079: carboxyspermidine:NADP+ oxidoreductase | Putrescine + L-Aspartate 4-semialdehyde + NADPH + H+ → Carboxyspermidine + H2O + NADP+ | cytosol | - | not_added | -
R09081: carboxyspermidine carboxy-lyase (spermidine-forming) | Carboxyspermidine → Spermidine + CO2 | cytosol | - | SARO_RS08970 | -
R01398: Carbamoyl-phosphate:L-ornithine carbamoyltransferase | Carbamoyl phosphate + L-Ornithine → Orthophosphate + L-Citrulline | cytosol | - | SARO_RS15950 | -
R02282: N2-Acetyl-L-ornithine:L-glutamate N-acetyltransferase | N-Acetylornithine + L-glutamate ⇌ L-Ornithine + N-Acetyl-L-glutamate | cytosol | - | SARO_RS10020 | -
R02649: ATP:N-acetyl-L-glutamate 5-phosphotransferase | ATP + N-Acetyl-L-glutamate → ADP + N-Acetyl-L-glutamate 5-phosphate | cytosol | - | SARO_RS16740 | -
R03443: N-acetyl-L-glutamate-5-semialdehyde:NADP+ 5-oxidoreductase (phosphrylating) | N-Acetyl-L-glutamate 5-phosphate + NADPH + H+ → N-Acetyl-L-glutamate 5-semialdehyde + Orthophosphate + NADP+ | cytosol | - | SARO_RS05555 | -
R02283: N2-Acetyl-L-ornithine:2-oxoglutarate aminotransferase | N-Acetyl-L-glutamate 5-semialdehyde + L-glutamate → N-Acetylornithine + 2-Oxoglutarate | cytosol | - | SARO_RS15955 | -
R00774: Urea:carbon-dioxide ligase (ADP-forming) | H+ + ATP + Urea + Bicarbonate ⇌ ADP + Orthophosphate + Urea-1-carboxylate | cytosol | - | SARO_RS03020 | -
R00005: urea-1-carboxylate amidohydrolase | Urea-1-carboxylate + H2O → 2 CO2 + 2 Ammonia | cytosol | - | SARO_RS03015 | -
R01248: L-Proline:NAD+ 5-oxidoreductase | L-Proline + NAD+ ⇌ (S)-1-Pyrroline-5-carboxylate + NADH + H+ | cytosol | - | SARO_RS05695 | -
R00239: ATP:L-glutamate 5-phosphotransferase | ATP + L-glutamate → ADP + L-Glutamyl 5-phosphate | cytosol | - | SARO_RS05720 | -
R03313: L-glutamate-5-semialdehyde:NADP+ 5-oxidoreductase (phosphorylating) | L-Glutamyl 5-phosphate + NADPH + H+ → L-Glutamate 5-semialdehyde + Orthophosphate + NADP+ | cytosol | - | SARO_RS00300 | -
R00245: L-glutamate gamma-semialdehyde:NAD+ oxidoreductase | L-Glutamate 5-semialdehyde + NAD+ + H2O ⇌ L-glutamate + NADH + H+ | cytosol | - | SARO_RS03520 | -
R00259: acetyl-CoA:L-glutamate N-acetyltransferase | Acetyl-CoA + L-glutamate → CoA + N-Acetyl-L-glutamate | cytosol | - | SARO_RS10020 | -

Genes: SARO_RS03015, SARO_RS05720, SARO_RS03520, SARO_RS10020, not_added, SARO_RS08980, SARO_RS03020, SARO_RS05695, SARO_RS15950, SARO_RS15955, SARO_RS16740, SARO_RS00300, SARO_RS05555, SARO_RS08970